Omega-6 fatty acid metabolism in Homo sapiens
Subsystem of blankName (kaist-sbml/BtaSBML2964), a genome-scale metabolic model of Homo sapiens. It holds 59 reactions and 39 genes.

- H+ + linoleoyl-CoA + NADPH + O2 => gamma-linolenoyl-CoA + 2 H2O + NADP+ in the cytosol. linoleoyl-CoA,ferrocytochrome b5:oxygen oxidoreductase (6,7 cis-dehydrogenating) (EC 1.14.19.3), encoded by FADS2 or FADS1 or FADS3.
- gamma-linolenoyl-CoA + H+ + malonyl-CoA => 3-oxo-dihomo-gamma-linolenoyl-CoA + CO2 + CoA in the cytosol. MAR02371 (EC 2.3.1.199), encoded by ELOVL5 or ELOVL6 or ELOVL4 or ELOVL7 or ELOVL3 or ELOVL2 or ELOVL1. PMID 10970790, 10970790.
- 3-oxo-dihomo-gamma-linolenoyl-CoA + H+ + NADPH => 3(S)-hydroxy-dihomo-gamma-linolenoyl-CoA + NADP+ in the cytosol. MAR02374, no gene assigned.
- 3(S)-hydroxy-dihomo-gamma-linolenoyl-CoA => H2O + trans-2-cis,cis,cis-8,11,14-eicosatetraenoyl-CoA in the cytosol. MAR02376, no gene assigned.
- H+ + NADPH + trans-2-cis,cis,cis-8,11,14-eicosatetraenoyl-CoA => dihomo-gamma-linolenoyl-CoA + NADP+ in the cytosol. MAR02378 (EC 1.3.1.93), encoded by TECR or TECRL. PMID 10970790, 10970790.
- dihomo-gamma-linolenoyl-CoA + H+ + NADPH + O2 => arachidonyl-CoA + 2 H2O + NADP+ in the cytosol. MAR02380 (EC 1.14.19.-), encoded by FADS2 or FADS1 or FADS3.
- arachidonyl-CoA + H+ + malonyl-CoA => 3-oxo-docosa-7,10,13,16-all-cis-tetraenoyl-CoA + CO2 + CoA in the cytosol. MAR02383 (EC 2.3.1.199), encoded by ELOVL5 or ELOVL6 or ELOVL4 or ELOVL7 or ELOVL3 or ELOVL2 or ELOVL1. PMID 10970790, 10970790.
- 3-oxo-docosa-7,10,13,16-all-cis-tetraenoyl-CoA + H+ + NADPH => 3(S)-hydroxy-docosa-7,10,13,16-all-cis-tetraenoyl-CoA + NADP+ in the cytosol. MAR02387 (EC 1.1.1.330), encoded by HSD17B12. PMID 10970790, 10970790.
- 3(S)-hydroxy-docosa-7,10,13,16-all-cis-tetraenoyl-CoA => (2E,7Z,10Z,13Z,16Z)-docosapentaenoyl-CoA + H2O in the cytosol. MAR02389 (EC 4.2.1.134), encoded by HIGD2A or HACD1 or HACD3 or HACD2 or HACD4. PMID 10970790, 10970790.
- (2E,7Z,10Z,13Z,16Z)-docosapentaenoyl-CoA + H+ + NADPH => (7Z,10Z,13Z,16Z)-docosatetraenoyl-CoA + NADP+ in the cytosol. MAR02391, no gene assigned.
- (7Z,10Z,13Z,16Z)-docosatetraenoyl-CoA + H+ + NADPH + O2 => (4Z,7Z,10Z,13Z,16Z)-docosapentaenoyl-CoA + 2 H2O + NADP+ in the cytosol. MAR02393, no gene assigned.
- (7Z,10Z,13Z,16Z)-docosatetraenoyl-CoA + H+ + malonyl-CoA => 3-oxo-tetracosa-9,12,15,18-all-cis-tetraenoyl-CoA + CO2 + CoA in the cytosol. MAR02395 (EC 2.3.1.199), encoded by ELOVL5 or ELOVL6 or ELOVL4 or ELOVL7 or ELOVL3 or ELOVL2 or ELOVL1.
- 3-oxo-tetracosa-9,12,15,18-all-cis-tetraenoyl-CoA + H+ + NADPH => 3(S)-hydroxy-tetracosa-12,15,18,21-all-cis-tetraenoyl-CoA + NADP+ in the cytosol. MAR02397 (EC 1.1.1.330), encoded by HSD17B12. PMID 10970790, 10970790.
- 3(S)-hydroxy-tetracosa-12,15,18,21-all-cis-tetraenoyl-CoA => 2-trans-9,12,15,18-all-cis-tetracosapentaenoyl-CoA + H2O in the cytosol. MAR02399 (EC 4.2.1.134), encoded by HIGD2A or HACD1 or HACD3 or HACD2 or HACD4. PMID 10970790, 10970790.
- 2-trans-9,12,15,18-all-cis-tetracosapentaenoyl-CoA + H+ + NADPH => (9Z,12Z,15Z,18Z)-tetracosatetraenoyl-CoA + NADP+ in the cytosol. MAR02401 (EC 1.3.1.93), encoded by TECR or TECRL. PMID 10970790, 10970790.
- (9Z,12Z,15Z,18Z)-tetracosatetraenoyl-CoA + H+ + NADPH + O2 => (6Z,9Z,12Z,15Z,18Z)-tetracosapentaenoyl-CoA + 2 H2O + NADP+ in the cytosol. MAR02403, no gene assigned.
- dihomo-gamma-linolenoyl-CoA + H+ + malonyl-CoA => 3-oxo-docosa-cis,cis,cis-10,13,16-trienoyl-CoA + CO2 + CoA in the cytosol. MAR02415 (EC 2.3.1.199), encoded by ELOVL5 or ELOVL6 or ELOVL4 or ELOVL7 or ELOVL3 or ELOVL2 or ELOVL1. PMID 10970790, 10970790.
- 3-oxo-docosa-cis,cis,cis-10,13,16-trienoyl-CoA + H+ + NADPH => 3(S)-hydroxy-10,13,16-all-cis-docosatrienoyl-CoA + NADP+ in the cytosol. MAR02417 (EC 1.1.1.330), encoded by HSD17B12. PMID 10970790, 10970790.
- 3(S)-hydroxy-10,13,16-all-cis-docosatrienoyl-CoA => H2O + trans,cis,cis,cis-2,10,13,16-docosatetraenoyl-CoA in the cytosol. MAR02419 (EC 4.2.1.134), encoded by HIGD2A or HACD1 or HACD3 or HACD2 or HACD4. PMID 10970790, 10970790.
- H+ + NADPH + trans,cis,cis,cis-2,10,13,16-docosatetraenoyl-CoA => 10,13,16-docosatrienoyl-CoA + NADP+ in the cytosol. MAR02421 (EC 1.3.1.93), encoded by TECR or TECRL. PMID 10970790, 10970790.
- (6Z,9Z,12Z,15Z,18Z)-tetracosapentaenoyl-CoA + O2 => H2O2 + trans-2-all-cis-6,9,12,15,18-tetracosahexaenoyl-CoA in the peroxisome. MAR02408 (EC 1.3.3.6), encoded by ACOX1 or ACOX3. PMID 11734209, 11734209.
- H2O + trans-2-all-cis-6,9,12,15,18-tetracosahexaenoyl-CoA => 3(S)-hydroxy-tetracosa-6,9,12,15,18-all-cis-pentaenoyl-CoA in the peroxisome. MAR02409 (EC 4.2.1.17), encoded by EHHADH or ECI2 or ECI1 or HADHA. PMID 11734209, 11734209.
- 3(S)-hydroxy-tetracosa-6,9,12,15,18-all-cis-pentaenoyl-CoA + NAD+ => 3-oxo-all-cis-6,9,12,15,18-tetracosapentaenoyl-CoA + H+ + NADH in the peroxisome. MAR02410 (EC 1.1.1.35, 1.1.1.211), encoded by HSD17B4 or ACAA1 or EHHADH. PMID 11734209, 11734209.
- 3-oxo-all-cis-6,9,12,15,18-tetracosapentaenoyl-CoA + CoA => (4Z,7Z,10Z,13Z,16Z)-docosapentaenoyl-CoA + acetyl-CoA in the peroxisome. (4Z,7Z,10Z,13Z,16Z)-docosapentaenoyl-CoA:acetyl-CoA C-acyltransferase (EC 2.3.1.16), encoded by MYO5B or ACAA1. PMID 11734209, 11734209.
- (4Z,7Z,10Z)-hexadecatrienoyl-CoA + acetyl-CoA <=> 3-oxo-(6Z,9Z,12Z)-octadecatrienoyl-CoA + CoA in the peroxisome. MAR03469 (EC 2.3.1.16), encoded by MYO5B or ACAA1. PMID 10407780, 7775433.
- 3(S)-hydroxy-(6Z,9Z,12Z)-octadecatrienoyl-CoA + NAD+ <=> 3-oxo-(6Z,9Z,12Z)-octadecatrienoyl-CoA + H+ + NADH in the peroxisome. MAR03468 (EC 1.1.1.35, 1.1.1.211), encoded by HSD17B4 or ACAA1 or EHHADH. PMID 10407780, 7775433.
- H+ + linoleoyl-CoA + malonyl-CoA => 3-oxoeicosa-cis,cis-11,14-dienoyl-CoA + CO2 + CoA in the cytosol. MAR02423 (EC 2.3.1.199), encoded by ELOVL5 or ELOVL6 or ELOVL4 or ELOVL7 or ELOVL3 or ELOVL2 or ELOVL1. PMID 10970790, 10970790.
- 3-oxoeicosa-cis,cis-11,14-dienoyl-CoA + H+ + NADPH => (3S)-hydroxy-eicosa-cis,cis-11,14-dienoyl-CoA + NADP+ in the cytosol. MAR02426 (EC 1.1.1.330), encoded by HSD17B12. PMID 10970790, 10970790.
- (3S)-hydroxy-eicosa-cis,cis-11,14-dienoyl-CoA => H2O + trans,cis,cis-2,11,14-eicosatrienoyl-CoA in the cytosol. MAR02428 (EC 4.2.1.134), encoded by HIGD2A or HACD1 or HACD3 or HACD2 or HACD4. PMID 10970790, 10970790.
- H+ + NADPH + trans,cis,cis-2,11,14-eicosatrienoyl-CoA => (11Z,14Z)-eicosadienoyl-CoA + NADP+ in the cytosol. MAR02430 (EC 1.3.1.93), encoded by TECR or TECRL. PMID 10970790, 10970790.
- (11Z,14Z)-eicosadienoyl-CoA + H+ + malonyl-CoA => 3-oxodocasa-cis,cis-13,16-dienoyl-CoA + CO2 + CoA in the cytosol. MAR02433 (EC 2.3.1.199), encoded by ELOVL5 or ELOVL6 or ELOVL4 or ELOVL7 or ELOVL3 or ELOVL2 or ELOVL1. PMID 10970790, 10970790.
- 3-oxodocasa-cis,cis-13,16-dienoyl-CoA + H+ + NADPH => (3S)-hydroxy-docasa-cis,cis-13,16-dienoyl-CoA + NADP+ in the cytosol. MAR02434 (EC 1.1.1.330), encoded by HSD17B12. PMID 10970790, 10970790.
- (3S)-hydroxy-docasa-cis,cis-13,16-dienoyl-CoA => H2O + trans,cis,cis-2,13,16-docasatrienoyl-CoA in the cytosol. MAR02435 (EC 4.2.1.134), encoded by HIGD2A or HACD1 or HACD3 or HACD2 or HACD4. PMID 10970790, 10970790.
- H+ + NADPH + trans,cis,cis-2,13,16-docasatrienoyl-CoA => (13Z,16Z)-docosadienoyl-CoA + NADP+ in the cytosol. MAR02436 (EC 1.3.1.93), encoded by TECR or TECRL. PMID 10970790, 10970790.
- arachidonyl-CoA + FAD => 2-trans-cis,cis,cis,cis-4,8,11,14-eicosapentaenoyl-CoA + FADH2 in the mitochondria. MAR03444 (EC 1.3.8.7, 1.3.8.8, 1.3.8.9, 1.3.99.-), encoded by ACADM or ACADVL or ACAD9 or ACADL. PMID 10407780, 7775433.
- 2-trans-cis,cis,cis,cis-4,8,11,14-eicosapentaenoyl-CoA => trans-3-cis-5,8,11,14-eicosapentaenoyl-CoA in the mitochondria. MAR03445 (EC 5.3.3.8), encoded by ECI2 or ECI1. PMID 7775433, 10407780, 7775433, 10407780.
- 2-trans-cis,cis,cis,cis-4,8,11,14-eicosapentaenoyl-CoA + H+ + NADPH => NADP+ + trans-3-cis-8,11,14-eicosatetraenoyl-CoA in the mitochondria. MAR03446 (EC 1.3.1.34), encoded by DECR2 or DECR1. PMID 10407780, 7775433.
- trans-3-cis-8,11,14-eicosatetraenoyl-CoA => trans-2-cis,cis,cis-8,11,14-eicosatetraenoyl-CoA in the mitochondria. MAR03447 (EC 5.3.3.8, 5.3.3.-), encoded by ECH1 or ECI2 or ECI1. PMID 10407780, 7775433.
- H2O + trans-2-cis,cis,cis-8,11,14-eicosatetraenoyl-CoA => 3(S)-hydroxy-dihomo-gamma-linolenoyl-CoA in the mitochondria. MAR03449 (EC 4.2.1.17), encoded by EHHADH or ECHS1 or HADHA. PMID 7775433, 10407780, 10970790, 10970790.
- 3(S)-hydroxy-dihomo-gamma-linolenoyl-CoA + NAD+ => 3-oxo-dihomo-gamma-linolenoyl-CoA + H+ + NADH in the mitochondria. MAR03450 (EC 1.1.1.35, 1.1.1.211), encoded by HADH or HSD17B10 or HADHA. PMID 7775433, 10407780, 10970790, 10970790.
- dihomo-gamma-linolenoyl-CoA + FAD => FADH2 + trans-2-cis,cis,cis-8,11,14-eicosatetraenoyl-CoA in the mitochondria. MAR03448 (EC 1.3.8.7, 1.3.8.8, 1.3.8.9, 1.3.99.-), encoded by ACADM or ACADVL or ACAD9 or ACADL.
- FAD + gamma-linolenoyl-CoA => (2E,6Z,9Z,12Z)-octadecatetraenoyl-CoA + FADH2 in the mitochondria. MAR03452 (EC 1.3.8.7, 1.3.8.8, 1.3.8.9, 1.3.99.-), encoded by ACADM or ACADVL or ACAD9 or ACADL. PMID 10407780, 7775433.
- (2E,6Z,9Z,12Z)-octadecatetraenoyl-CoA + H2O => 3(S)-hydroxy-(6Z,9Z,12Z)-octadecatrienoyl-CoA in the mitochondria. MAR03453 (EC 4.2.1.17), encoded by EHHADH or ECHS1 or HADHA. PMID 10407780, 7775433.
- 3(S)-hydroxy-(6Z,9Z,12Z)-octadecatrienoyl-CoA + NAD+ <=> 3-oxo-(6Z,9Z,12Z)-octadecatrienoyl-CoA + H+ + NADH in the mitochondria. MAR03454 (EC 1.1.1.35, 1.1.1.211), encoded by HADH or HSD17B10 or HADHA. PMID 10407780, 7775433.
- (4Z,7Z,10Z)-hexadecatrienoyl-CoA + acetyl-CoA <=> 3-oxo-(6Z,9Z,12Z)-octadecatrienoyl-CoA + CoA in the mitochondria. MAR03455 (EC 2.3.1.16, 1.1.1.211), encoded by (HADHA and HADHB) or ACAA2. PMID 10407780, 7775433.
- (4Z,7Z,10Z)-hexadecatrienoyl-CoA + O2 => (2E,4Z,7Z,10Z)-hexadecatetraenoyl-CoA + H2O2 in the mitochondria. MAR03456 (EC 1.3.8.7, 1.3.8.8, 1.3.8.9, 1.3.99.-), encoded by ACADM or ACADVL or ACAD9 or ACADL. PMID 10407780, 7775433.
- (2E,4Z,7Z,10Z)-hexadecatetraenoyl-CoA + H+ + NADPH <=> (3Z,7Z,10Z)-hexadecatrienoyl-CoA + NADP+ in the mitochondria. MAR03457 (EC 1.3.1.34), encoded by DECR2 or DECR1. PMID 10407780, 7775433.
- (3Z,7Z,10Z)-hexadecatrienoyl-CoA => trans,cis,cis-2,7,10-hexadecatrienoyl-CoA in the mitochondria. MAR03458 (EC 5.3.3.8), encoded by ECI2 or ECI1. PMID 10407780, 7775433.
- arachidonyl-CoA + O2 => 2-trans-cis,cis,cis,cis-4,8,11,14-eicosapentaenoyl-CoA + H2O2 in the peroxisome. MAR03459 (EC 1.3.3.6), encoded by ACOX1 or ACOX3. PMID 10407780, 7775433.
- 2-trans-cis,cis,cis,cis-4,8,11,14-eicosapentaenoyl-CoA => trans-3-cis-5,8,11,14-eicosapentaenoyl-CoA in the peroxisome. MAR03460 (EC 5.3.3.8), encoded by EHHADH or ECI2 or ECI1 or HADHA. PMID 7775433, 10407780, 7775433, 10407780.
- 2-trans-cis,cis,cis,cis-4,8,11,14-eicosapentaenoyl-CoA + H+ + NADPH => NADP+ + trans-3-cis-8,11,14-eicosatetraenoyl-CoA in the peroxisome. MAR03461 (EC 1.3.1.34), encoded by DECR2 or DECR1. PMID 10407780, 7775433.
- trans-3-cis-8,11,14-eicosatetraenoyl-CoA => trans-2-cis,cis,cis-8,11,14-eicosatetraenoyl-CoA in the peroxisome. MAR03462 (EC 5.3.3.8), encoded by EHHADH or ECI2 or ECI1 or HADHA. PMID 10407780, 7775433.
- H2O + trans-2-cis,cis,cis-8,11,14-eicosatetraenoyl-CoA => 3(S)-hydroxy-dihomo-gamma-linolenoyl-CoA in the peroxisome. MAR03463 (EC 4.2.1.17), encoded by EHHADH or ECI2 or ECI1 or HADHA. PMID 7775433, 10407780, 10970790, 10970790.
- 3(S)-hydroxy-dihomo-gamma-linolenoyl-CoA + NAD+ => 3-oxo-dihomo-gamma-linolenoyl-CoA + H+ + NADH in the peroxisome. MAR03464 (EC 1.1.1.35, 1.1.1.211), encoded by HSD17B4 or ACAA1 or EHHADH. PMID 7775433, 10407780, 10970790, 10970790.
- gamma-linolenoyl-CoA + O2 => (2E,6Z,9Z,12Z)-octadecatetraenoyl-CoA + H2O2 in the peroxisome. MAR03466 (EC 1.3.3.6), encoded by ACOX1 or ACOX3. PMID 10407780, 7775433.
- (2E,6Z,9Z,12Z)-octadecatetraenoyl-CoA + H2O => 3(S)-hydroxy-(6Z,9Z,12Z)-octadecatrienoyl-CoA in the peroxisome. MAR03467 (EC 4.2.1.17), encoded by EHHADH or ECI2 or ECI1 or HADHA. PMID 10407780, 7775433.
- (4Z,7Z,10Z)-hexadecatrienoyl-CoA + O2 => (2E,4Z,7Z,10Z)-hexadecatetraenoyl-CoA + H2O2 in the peroxisome. MAR03470 (EC 1.3.3.6), encoded by ACOX1 or ACOX3. PMID 10407780, 7775433.
- (2E,4Z,7Z,10Z)-hexadecatetraenoyl-CoA + H+ + NADPH <=> (3Z,7Z,10Z)-hexadecatrienoyl-CoA + NADP+ in the peroxisome. MAR03471 (EC 1.3.1.34), encoded by DECR2 or DECR1. PMID 10407780, 7775433.
- (3Z,7Z,10Z)-hexadecatrienoyl-CoA => trans,cis,cis-2,7,10-hexadecatrienoyl-CoA in the peroxisome. MAR03472 (EC 5.3.3.8), encoded by EHHADH or ECI2 or ECI1 or HADHA. PMID 10407780, 7775433.

Genes: FADS2, FADS1, FADS3, ELOVL5, ELOVL6, ELOVL4, ELOVL7, ELOVL3, ELOVL2, ELOVL1, TECR, TECRL, HSD17B12, HIGD2A, HACD1, HACD3, HACD2, HACD4, ACOX1, ACOX3, EHHADH, ECI2, ECI1, HADHA, HSD17B4, ACAA1, MYO5B, ACADM, ACADVL, ACAD9, ACADL, DECR2, DECR1, ECH1, ECHS1, HADH, HSD17B10, HADHB, ACAA2